glucosinolate biosynthesis from tryptophan in an organism or community that the file does not name
Subsystem of filtered-Reactions.tbl (DriesClose/Validation-PaRMMoSaHN), a genome-scale metabolic model of an organism or community that the file does not name. It holds 7 reactions and 3 genes.

- H2O + L-Cysteine → H+ + Pyruvate + NH3 + H2S in the cytosol. L-Cysteine hydrogen-sulfide-lyase (deaminating; pyruvate-forming) (EC 4.4.1.1, 4.2.1.15), encoded by MAHDIM_00730 or MAHDIM_04655 or MAHDIM_11165.
- H2O + L-Cystine ⇌ Pyruvate + NH3 + Thiocysteine in the cytosol. L-Cystine L-Cysteine-lyase (deaminating) (EC 4.4.1.1, 4.2.1.15), encoded by MAHDIM_00730 or MAHDIM_04655 or MAHDIM_11165.
- H2O + Cystathionine → Pyruvate + NH3 + Homocysteine in the cytosol. Cystathionine L-homocysteine-lyase (deaminating) (EC 4.4.1.13, 4.4.1.6, 4.4.1.8), encoded by MAHDIM_00730 or MAHDIM_04655.
- H2O + Selenocystathionine → Pyruvate + NH3 + Selenohomocysteine in the cytosol. Selenocystathionine L-homocysteine-lyase (deaminating) (EC 4.4.1.13, 4.4.1.6, 4.4.1.8), encoded by MAHDIM_00730 or MAHDIM_04655.
- H2O + H+ + S-Alkyl-L-cysteine → Pyruvate + NH3 + Alkyl thiol in the cytosol. S-Alkyl-L-cysteine alkylthiol-lyase (deaminating) (EC 4.4.1.13, 4.4.1.6, 4.4.1.8), encoded by MAHDIM_00730 or MAHDIM_04655.
- H2O + H+ + S-Aryl-L-cysteine → Pyruvate + NH3 + RSH in the cytosol. RS-CH2-CH(NH3+)COO- thiol-lyase (deaminating) (EC 4.4.1.13, 4.4.1.6, 4.4.1.8), encoded by MAHDIM_00730 or MAHDIM_04655.
- H2O + (2R)-2-azaniumyl-4-{[(2R)-2-azaniumyl-2-carboxylatoethyl]sulfanyl}butanoate → Pyruvate + NH3 + Homocysteine in the cytosol. L-cystathionine L-homocysteine-lyase (deaminating; pyruvate-forming) (EC 4.4.1.13, 4.4.1.6, 4.4.1.8), encoded by MAHDIM_00730 or MAHDIM_04655.

Genes: MAHDIM_00730, MAHDIM_04655, MAHDIM_11165